Pentose phosphate pathway in an organism or community that the file does not name
Subsystem of CL_bin_2_pep (JianfengLiu1/Biohydrogen_GEMs_iMeta), a genome-scale metabolic model of an organism or community that the file does not name. It holds 10 reactions and 8 genes.
The model file names no subsystems; reactions are grouped by the subsystem or pathway that their identifiers have in BiGG, VMH, KEGG or MetaCyc, so a group may be only a fragment of its pathway.

1. 6-phosphogluconate dehydratase (EDD), EC 4.2.1.12
   6-Phospho-D-gluconate => 2-Dehydro-3-deoxy-D-gluconate 6-phosphate + H2O  (cytosol)
   Genes: CL_bin_2_GM000991

2. 2-dehydro-3-deoxy-phosphogluconate aldolase (EDA), EC 4.1.2.14, 4.1.2.55
   2-Dehydro-3-deoxy-D-gluconate 6-phosphate => Glyceraldehyde 3-phosphate + Pyruvate  (cytosol)

3. Transaldolase (TALA), EC 2.2.1.2
   Glyceraldehyde 3-phosphate + Sedoheptulose 7-phosphate <=> D-Erythrose 4-phosphate + D-Fructose 6-phosphate  (cytosol)
   Genes: CL_bin_2_GM001525

4. Sedoheptulose 1,7-bisphosphate D-glyceraldehyde-3-phosphate-lyase (FBA3), EC 4.1.2.13
   Sedoheptulose 1,7-bisphosphate <=> Dihydroxyacetone phosphate + D-Erythrose 4-phosphate  (cytosol)
   Genes: CL_bin_2_GM000003

5. Transketolase (TKT2), EC 2.2.1.1
   D-Erythrose 4-phosphate + D-Xylulose 5-phosphate <=> D-Fructose 6-phosphate + Glyceraldehyde 3-phosphate  (cytosol)
   Genes: CL_bin_2_GM000732

6. Transketolase (TKT1), EC 2.2.1.1
   Alpha-D-Ribose 5-phosphate + D-Xylulose 5-phosphate <=> Glyceraldehyde 3-phosphate + Sedoheptulose 7-phosphate  (cytosol)
   Genes: CL_bin_2_GM000732

7. Phosphofructokinase (s7p) (PFK_3), EC 2.7.1.11
   ATP + Sedoheptulose 7-phosphate => ADP + H+ + Sedoheptulose 1,7-bisphosphate  (cytosol)
   Genes: CL_bin_2_GM001604

8. PPM2_2
   2-deoxy-alpha-D-ribose 1-phosphate => 2-Deoxy-D-ribose 5-phosphate + 2 H+  (cytosol)
   Genes: CL_bin_2_GM000523

9. Ribose-5-phosphate isomerase (RPI), EC 5.3.1.6
   Alpha-D-Ribose 5-phosphate <=> D-Ribulose 5-phosphate  (cytosol)
   Genes: CL_bin_2_GM000531

10. Ribulose 5-phosphate 3-epimerase (RPE), EC 5.1.3.1
   D-Ribulose 5-phosphate <=> D-Xylulose 5-phosphate  (cytosol)
   Genes: CL_bin_2_GM001223

Genes: CL_bin_2_GM000991, CL_bin_2_GM000003, CL_bin_2_GM001604, CL_bin_2_GM000523, CL_bin_2_GM001223, CL_bin_2_GM000531, CL_bin_2_GM001525, CL_bin_2_GM000732